Cardiolipin Biosynthesis CL(22:5(7Z,10Z,13Z,16Z,19Z)/18:4(6Z,9Z,12Z,15Z)/18:1(9Z)/20:4(5Z,8Z,11Z,14Z)) (SMP0244891)

Organism: Homo sapiens
Category: Metabolite Pathway / Metabolic

Summary
Cardiolipin (CL) is an important component of the inner mitochondrial membrane where it constitutes about 20% of the total lipid composition. It is essential for the optimal function of numerous enzymes that are involved in mitochondrial energy metabolism (Wikipedia). Cardiolipin biosynthesis occurs mainly in the mitochondria, but there also exists an alternative synthesis route for CDP-diacylglycerol that takes place in the endoplasmic reticulum. This second route may supplement this pathway. All membrane-localized enzymes are coloured dark green in the image. First, dihydroxyacetone phosphate (or glycerone phosphate) from glycolysis is used by the cytosolic enzyme glycerol-3-phosphate dehydrogenase [NAD(+)] to synthesize sn-glycerol 3-phosphate. Second, the mitochondrial outer membrane enzyme glycerol-3-phosphate acyltransferase esterifies an acyl-group to the sn-1 position of sn-glycerol 3-phosphate to form 1-acyl-sn-glycerol 3-phosphate (lysophosphatidic acid or LPA). Third, the enzyme 1-acyl-sn-glycerol-3-phosphate acyltransferase converts LPA into phosphatidic acid (PA or 1,2-diacyl-sn-glycerol 3-phosphate) by esterifying an acyl-group to the sn-2 position of the glycerol backbone. PA is then transferred to the inner mitochondrial membrane to continue cardiolipin synthesis. Fourth, magnesium-dependent phosphatidate cytidylyltransferase catalyzes the conversion of PA into CDP-diacylglycerol. Fifth, CDP-diacylglycerol--glycerol-3-phosphate 3-phosphatidyltransferase synthesizes phosphatidylglycerophosphate (PGP). Sixth, phosphatidylglycerophosphatase and protein-tyrosine phosphatase dephosphorylates PGP to form phosphatidylglycerol (PG). Last, cardiolipin synthase catalyzes the synthesis of cardiolipin by transferring a phosphatidyl group from a second CDP-diacylglycerol to PG. It requires a divalent metal cation cofactor.

Reactions among these elements
1. Dihydroxyacetone phosphate + NADH => Glycerol 3-phosphate + NAD; catalysed by Glycerol-3-phosphate dehydrogenase [NAD(+)], cytoplasmic (GPD1)
2. Clupanodonoyl-CoA + Glycerol 3-phosphate => Coenzyme A + LysoPA(22:5(7Z,10Z,13Z,16Z,19Z)/0:0); catalysed by Glycerol-3-phosphate acyltransferase (GPAM)

Proteins
Glycerol-3-phosphate dehydrogenase [NAD(+)], cytoplasmic (GPD1, P21695); 1-Acyl-sn-glycerol-3-phosphate acyltransferase epsilon (AGPAT5, Q9NUQ2); Phosphatidate cytidylyltransferase 2 (CDS2, O95674); CDP-diacylglycerol--glycerol-3-phosphate 3-phosphatidyltransferase, mitochondrial (PGS1, Q32NB8); Phosphatidylglycerophosphatase and protein-tyrosine phosphatase 1 (PTPMT1, Q8WUK0); Cardiolipin synthase (CRLS1, Q9UJA2); Glycerol-3-phosphate acyltransferase

Genes in the diagram
GPAM

Metabolites
CDP-DG(18:1(9Z)/20:4(5Z,8Z,11Z,14Z)); Clupanodonoyl-CoA; Coenzyme A; Cytidine monophosphate; Cytidine triphosphate; Dihydroxyacetone phosphate; Glycerol 3-phosphate; Hydrogen Ion; LysoPA(22:5(7Z,10Z,13Z,16Z,19Z)/0:0); NAD; NADH; PA(22:5(7Z,10Z,13Z,16Z,19Z)/18:4(6Z,9Z,12Z,15Z)); PG(16:0/16:0); Phosphate; Pyrophosphate; Stearidonoyl-CoA; Water

References
PMID 16678169, PMID 21173190, PMID 22409430, PMID 16460752, PMID 24549054, PMID 7772607, PMID 14702039, PMID 17974005